AGORA2 Pseudomonas aeruginosa PAO579: Pentose phosphate pathway
Organism: Pseudomonas aeruginosa PAO579
18 reactions and 23 genes.
Reactions are grouped by the subsystem they have in other AGORA2 strains.

reaction | equation | compartment | EC | gene rule | PMID
DRBK: Deoxyribokinase | ATP + 2-deoxy-D-ribose → 2-deoxy-D-ribose 5-phosphate(2-) + ADP + H+ | cytoplasm | 2.7.1.15 | A161_RS38310 or WP_003113483.1 | -
FBA3: Sedoheptulose 1,7-bisphosphate D-glyceraldehyde-3-phosphate-lyase | Sedoheptulose 1,7-bisphosphate ⇌ Dihydroxyacetone phosphate + D-Erythrose 4-phosphate | cytoplasm | 4.1.2.13 | A161_RS31245 | -
TALA: Transaldolase | Glyceraldehyde 3-phosphate + Sedoheptulose 7-phosphate ⇌ D-Erythrose 4-phosphate + D-Fructose 6-phosphate | cytoplasm | 2.2.1.2 | 1191475.3.2763_41.peg | -
TKT2: Transketolase | D-Erythrose 4-phosphate + D-xylulose 5-phosphate(2-) ⇌ D-Fructose 6-phosphate + Glyceraldehyde 3-phosphate | cytoplasm | 2.2.1.1 | 1191475.3.582_42.peg | -
TDPGAT: D-xylulose-5-phosphate:thiamin diphosphate glycolaldehydetransferase | H+ + Thiamine diphosphate + D-xylulose 5-phosphate(2-) ⇌ alpha,beta-Dihydroxyethyl-ThDP + Glyceraldehyde 3-phosphate | cytoplasm | - | WP_003102816.1 | -
TKT1: Transketolase | alpha-D-Ribose 5-phosphate + D-xylulose 5-phosphate(2-) ⇌ Glyceraldehyde 3-phosphate + Sedoheptulose 7-phosphate | cytoplasm | 2.2.1.1 | 1191475.3.582_42.peg | -
G15LACH: D-Glucono-1,5-lactone lactonohydrolase | Gluconolactone + H2O ⇌ D-gluconate + H+ | cytoplasm | 3.1.1.17 | WP_003114725.1 | -
AC2DHOR: gluconate 2-dehydrogenase (acceptor) | FAD + D-gluconate → 2-Dehydro-D-gluconate + FADH2 | cytoplasm | 1.1.99.3 | A161_RS39900 or A161_RS39895 or A161_RS39905 | -
GNK: gluconokinase | ATP + D-gluconate → 6-Phospho-D-gluconate + ADP + H+ | cytoplasm | 2.7.1.12 | - | -
EDD: 6-phosphogluconate dehydratase | 6-Phospho-D-gluconate → 2-Dehydro-3-deoxy-D-gluconate 6-phosphate + H2O | cytoplasm | 4.2.1.12 | 1191475.3.3171_2.peg | -
EDA: 2-dehydro-3-deoxy-phosphogluconate aldolase | 2-Dehydro-3-deoxy-D-gluconate 6-phosphate → Glyceraldehyde 3-phosphate + Pyruvate | cytoplasm | 4.1.2.14 | - | -
G6PDH2: glucose 6-phosphate dehydrogenase | D-Glucose 6-phosphate + NADP+ → 6-phospho-D-glucono-1,5-lactone + H+ + NADPH | cytoplasm | - | A161_RS43805 or WP_003096859.1 or WP_003113442.1 or A161_RS55375 | -
PGL: 6-Phosphogluconolactonase | 6-phospho-D-glucono-1,5-lactone + H2O → 6-Phospho-D-gluconate + H+ | cytoplasm | 3.1.1.31 | 1191475.3.3157_31.peg | -
GLCDepp: Glucose dehydrogenase (ubiquinone-8 as acceptor), periplasmatic | D-glucose [periplasm] + H2O [periplasm] + Ubiquinone-8 [cytoplasm] → D-gluconate [periplasm] + H+ [periplasm] + Ubiquinol-8 [cytoplasm] | several | - | - | -
RBK: Ribokinase | ATP + D-ribose → ADP + H+ + alpha-D-Ribose 5-phosphate | cytoplasm | 2.7.1.15 | WP_003113483.1 or A161_RS38310 | -
PRPPS: Phosphoribosylpyrophosphate Synthetase | ATP + alpha-D-Ribose 5-phosphate ⇌ AMP + H+ + 5-Phospho-alpha-D-ribose 1-diphosphate | cytoplasm | 2.7.6.1 | A161_RS51415 or WP_003099281.1 | -
RPE: Ribulose 5-Phosphate 3-Epimerase | D-ribulose 5-phosphate(2-) ⇌ D-xylulose 5-phosphate(2-) | cytoplasm | 5.1.3.1 | A161_RS31515 or WP_003085122.1 or WP_003096184.1 or A161_RS53965 | -
XU5PG3PL: D-Xylulose 5-phosphate D-glyceraldehyde-3-phosphate-lyase | phosphate + D-xylulose 5-phosphate(2-) → Acetyl phosphate + Glyceraldehyde 3-phosphate + H2O | cytoplasm | 4.1.2.22 | A161_RS46005 | -